Pyruvate metabolism in an organism or community that the file does not name
Subsystem of E. coli iJR904 (bioasp/meneco-pp), a genome-scale metabolic model of an organism or community that the file does not name. It holds 6 reactions.
The model file names no subsystems; reactions are grouped by the subsystem or pathway that their identifiers have in BiGG, VMH, KEGG or MetaCyc, so a group may be only a fragment of its pathway.

1. Acetate kinase (ACKr), EC 2.7.2.1, 2.7.2.15
   Acetate + ATP C10H12N5O13P3 <=> ADP C10H12N5O10P2 + Acetyl phosphate  (cytosol)

2. Acetyl-CoA synthetase (ACS), EC 6.2.1.1
   Acetate + ATP C10H12N5O13P3 + CoA => Diphosphate + AMP C10H12N5O7P + Acetyl-CoA  (cytosol)

3. Alcohol dehydrogenase (ethanol) (ALCD2x), EC 1.1.1.1, 1.1.1.71
   Ethanol + NAD+ <=> H+ + Acetaldehyde + NADH  (cytosol)

4. D-lactate dehydrogenase (LDH_D), EC 1.1.1.28
   lac-D + NAD+ <=> Pyruvate + H+ + NADH  (cytosol)

5. Pyruvate formate lyase (PFL), EC 2.3.1.54
   CoA + Pyruvate => Formate + Acetyl-CoA  (cytosol)

6. Oxaloacetate decarboxylase (OAADC), EC 1.1.1.38, 1.1.1.40, 4.1.1.3
   H+ + Oxaloacetate => Pyruvate + CO2  (cytosol)